One subsystem of Path2Models BMID000000141121, a genome-scale metabolic model of Klebsiella variicola (strain At-22): 61 reactions and 72 genes.
The model assigns no subsystems; reactions are grouped by the KEGG pathway of their KEGG reaction, so a group may be only a fragment of its pathway. Arrows are two-way because the pipeline did not curate directions.

- H2O + heme b + Farnesyl diphosphate ⇌ diphosphate(3-) + ferroheme o in the intracellular. protoheme IX farnesyltransferase (EC 2.5.1.-), encoded by Kvar_3991 or MetaCyc_GHXG_4057_MONOMER. KEGG R07411.
- ATP + L-glutamate + tRNA(Glu) ⇌ diphosphate(3-) + AMP + L-glutamyl-tRNA(Glu) in the intracellular. L-glutamate:tRNA(Glu) ligase (AMP-forming) (EC 6.1.1.17, 6.1.1.24), encoded by Kvar_1302 or MetaCyc_GHXG_1332_MONOMER or MetaCyc_GHXG_4312_MONOMER. KEGG R05578.
- H(+) + NADPH + L-glutamyl-tRNA(Glu) ⇌ (S)-4-amino-5-oxopentanoic acid zwitterion + NADP(+) + tRNA(Glu) in the intracellular. L-glutamate-semialdehyde: NADP+ oxidoreductase(L-glutamyl-tRNA(Glu)-forming) (EC 1.2.1.70), encoded by Kvar_1947 or MetaCyc_GHXG_1990_MONOMER. KEGG R04109.
- 5-aminolevulinate ⇌ (S)-4-amino-5-oxopentanoic acid zwitterion in the intracellular. (S)-4-Amino-5-oxopentanoate 4,5-aminomutase (EC 5.4.3.8), encoded by Kvar_4212 or MetaCyc_GHXG_4286_MONOMER. KEGG R02272.
- H(+) + cobalt-precorrin-6A + NADPH ⇌ NADP(+) + cobalt-dihydro-precorrin 6 in the intracellular. R05812 (EC 1.3.1.54), encoded by Kvar_0879. KEGG R05812.
- CO(2) + S-adenosyl-L-homocysteine + cobalt-precorrin-7 ⇌ S-adenosyl-L-methionine + cobalt-dihydro-precorrin 6 in the intracellular. R07774 (EC 2.1.1.-), encoded by Kvar_0874. KEGG R07774.
- 2 CO(2) + 2 5'-deoxyadenosine + protoporphyrinogen(2-) + 2 L-methionine zwitterion ⇌ 2 S-adenosyl-L-methionine + coproporphyrinogen III(4-) in the intracellular. coproporphyrinogen-III:S-adenosyl-L-methionine oxidoreductase(decarboxylating) (EC 1.3.99.22), encoded by Kvar_0692 or Kvar_5049 or Kvar_1276 or MetaCyc_GHXG_703_MONOMER or MetaCyc_GHXG_5158_MONOMER. KEGG R06895.
- H(+) + 2 S-adenosyl-L-homocysteine + dihydrosirohydrochlorin ⇌ 2 S-adenosyl-L-methionine + uroporphyrinogen III(8-) in the intracellular. S-adenosyl-L-methionine:uroporphyrin-III C-methyltransferase (EC 2.1.1.107), encoded by Kvar_0347 or Kvar_0950 or Kvar_4930. KEGG R03194.
- H(+) + S-adenosyl-L-homocysteine + cobalt-factor III ⇌ S-adenosyl-L-methionine + cobalt-sirohydrochlorin in the intracellular. S-adenosyl-L-methionine:cobalt-factor-II C20-methyltransferase (EC 2.1.1.151), encoded by Kvar_0881. KEGG R05808.
- S-adenosyl-L-homocysteine + cobalt-precorrin 4 ⇌ S-adenosyl-L-methionine + cobalt-precorrin 3 in the intracellular. R05809 (EC 2.1.1.131), encoded by Kvar_0878. KEGG R05809.
- H(+) + S-adenosyl-L-homocysteine + cobalt-precorrin 5 ⇌ S-adenosyl-L-methionine + cobalt-precorrin 4 in the intracellular. cobalt-precorrin-4 methyltransferase (EC 2.1.1.133), encoded by Kvar_0876. KEGG R05810.
- H(+) + S-adenosyl-L-homocysteine + cobalt-precorrin-8X ⇌ S-adenosyl-L-methionine + cobalt-precorrin-7 in the intracellular. S-adenosyl-L-methionine:precorrin-7 C15-methyltransferase (C-12-decarboxylating) (EC 2.1.1.196), encoded by Kvar_0875. KEGG R07775.
- H(+) + precorrin-3A(7-) + S-adenosyl-L-homocysteine ⇌ S-adenosyl-L-methionine + dihydrosirohydrochlorin in the intracellular. S-adenosyl-L-methionine:precorrin-4 C20-methyltransferase (EC 2.1.1.130), encoded by Kvar_0881. KEGG R03948.
- 2 H(+) + precorrin-4(8-) + S-adenosyl-L-homocysteine ⇌ precorrin-3B(7-) + S-adenosyl-L-methionine in the intracellular. S-adenosyl-L-methionine:precorrin-3B C17-methyltransferase (EC 2.1.1.131), encoded by Kvar_0878. KEGG R05180.
- H(+) + precorrin-5(8-) + S-adenosyl-L-homocysteine ⇌ precorrin-4(8-) + S-adenosyl-L-methionine in the intracellular. S-adenosyl-L-methionine:precorrin-4 C11 methyltransferase (EC 2.1.1.133), encoded by Kvar_0876 or MetaCyc_GHXG_890_MONOMER. KEGG R05181.
- 2 H(+) + S-adenosyl-L-homocysteine + cobalt-precorrin-6A ⇌ S-adenosyl-L-methionine + Cobalt-precorrin 5B in the intracellular. S-adenosyl-L-methionine:cobalt-precorrin-5B (C1)-methyltransferase (EC 2.1.1.195), encoded by Kvar_0873. KEGG R07773.
- H(+) + acetaldehyde + Cobalt-precorrin 5B ⇌ 2 H(+) + H2O + cobalt-precorrin 5 in the intracellular. cobalt-precorrin 5A acylhydrolase (EC 3.7.1.12), encoded by Kvar_0877. KEGG R07772.
- 2 H(+) + CO(2) + precorrin-8X(7-) + 2 S-adenosyl-L-homocysteine ⇌ 2 S-adenosyl-L-methionine + precorrin-6B in the intracellular. S-Adenosyl-L-methionine:1-precorrin-6Y C5,15-methyltransferase (C-12-decarboxylating) (EC 2.1.1.132), encoded by MetaCyc_GHXG_888_MONOMER or MetaCyc_GHXG_889_MONOMER. KEGG R05149.
- S-adenosyl-L-homocysteine + magnesium-protoporphyrin IX 13-monomethyl ester ⇌ S-adenosyl-L-methionine + Mg-protoporphyrin in the intracellular. S-adenosyl-L-methionine:magnesium-protoporphyrin-IX O-methyltransferase (EC 2.1.1.11), no gene assigned. KEGG R04237.
- H2O + ATP + Mg(2+) + Protoporphyrin ⇌ 3 H(+) + ADP + phosphate + Mg-protoporphyrin in the intracellular. Magnesium-protoporphyrin IX chelatase (EC 6.6.1.1), encoded by MetaCyc_GHXG_5064_MONOMER. KEGG R03877.
- H(+) + H(+) + precorrin-6A + NADPH ⇌ NADP(+) + precorrin-6B in the intracellular. precorrin-6Y:NADP+ oxidoreductase (EC 1.3.1.54), encoded by Kvar_0879. KEGG R05150.
- H2O + NADP(+) + 131-hydroxy-magnesium-protoporphyrin IX 13-monomethyl ester ⇌ H(+) + dioxygen + NADPH + magnesium-protoporphyrin IX 13-monomethyl ester in the intracellular. magnesium-protoporphyrin-IX 13-monomethyl ester,NADPH:oxygen oxidoreductase (hydroxylating) (EC 1.14.13.81), no gene assigned. KEGG R06265.
- 2 H(+) + dioxygen + coproporphyrinogen III(4-) ⇌ 2 CO(2) + 2 H2O + protoporphyrinogen(2-) in the intracellular. Coproporphyrinogen:oxygen oxidoreductase(decarboxylating) (EC 1.3.3.3), encoded by Kvar_1276 or Kvar_0692 or Kvar_5049 or MetaCyc_GHXG_1302_MONOMER. KEGG R03220.
- 4 H(+) + uroporphyrinogen III(8-) ⇌ 4 CO(2) + coproporphyrinogen III(4-) in the intracellular. Uroporphyrinogen-III carboxy-lyase (EC 4.1.1.37), encoded by Kvar_4863 or MetaCyc_GHXG_4952_MONOMER. KEGG R03197.
- 4 H(+) + uroporphyrinogen I ⇌ 4 CO(2) + coproporphyrinogen I in the intracellular. Uroporphyrinogen I carboxy-lyase (EC 4.1.1.37), encoded by Kvar_4863 or MetaCyc_GHXG_4952_MONOMER. KEGG R04972.
- H(+) + O-phosphonato-L-threonine(2-) ⇌ CO(2) + (R)-1-ammoniopropan-2-yl phosphate(1-) in the intracellular. L-threonine-O-3-phosphate carboxy-lyase (EC 4.1.1.81), encoded by Kvar_0846 or MetaCyc_GHXG_860_MONOMER. KEGG R06530.
- H(+) + ADP + adenosylcobinamide phosphate(1-) + phosphate ⇌ (R)-1-ammoniopropan-2-yl phosphate(1-) + ATP + adenosylcobyrate in the intracellular. adenosylcobyric acid:(R)-1-aminopropan-2-yl phosphate ligase (EC 6.3.1.10), encoded by Kvar_0871 or MetaCyc_GHXG_885_MONOMER. KEGG R06529.
- 4 H(+) + 4 ADP + adenosylcobyrate + 4 L-glutamate + 4 phosphate ⇌ adenosylcob(III)yrinate a,c-diamide + 4 H2O + 4 ATP + 4 L-glutamine zwitterion in the intracellular. R05225 (EC 6.3.5.10), encoded by Kvar_0886 or MetaCyc_GHXG_900_MONOMER. KEGG R05225.
- H(+) + ATP + Cob(I)yrinate a,c diamide ⇌ adenosylcob(III)yrinate a,c-diamide + triphosphate(4-) in the intracellular. ATP:cob(I)yrinic acid-a,c-diamide Cobeta-adenosyltransferase (EC 2.5.1.17), encoded by Kvar_3048. KEGG R05220.
- H(+) + cob(I)inamide + ATP ⇌ triphosphate(4-) + adenosylcobinamide in the intracellular. ATP:cobinamide Cobeta-adenosyltransferase (EC 2.5.1.17), encoded by Kvar_3048 or MetaCyc_GHXG_869_MONOMER or MetaCyc_GHXG_1288_MONOMER or MetaCyc_GHXG_3095_MONOMER. KEGG R07268.
- H(+) + ADP + adenosylcobinamide phosphate(1-) ⇌ ATP + adenosylcobinamide in the intracellular. R05221 (EC 2.7.1.156), encoded by Kvar_0887. KEGG R05221.
- H(+) + GTP + adenosylcobinamide ⇌ H(+) + GDP(2-) + adenosylcobinamide phosphate(1-) in the intracellular. R06558 (EC 2.7.1.156), encoded by Kvar_0887. KEGG R06558.
- H(+) + GTP + adenosylcobinamide phosphate(1-) ⇌ diphosphate(3-) + adenosylcobinamide-GDP in the intracellular. R05222 (EC 2.7.7.62), encoded by Kvar_0887 or MetaCyc_GHXG_901_MONOMER. KEGG R05222.
- H(+) + GMP(3-) + adenosylcobalamin ⇌ adenosylcobinamide-GDP + alpha-ribazole in the intracellular. R05223 (EC 2.7.8.26), encoded by Kvar_1614 or MetaCyc_GHXG_1648_MONOMER. KEGG R05223.
- alpha-ribazole + phosphate ⇌ alpha-ribazole 5'-phosphate(2-) + H2O in the intracellular. R04594 (EC 3.1.3.73), encoded by Kvar_3696 or MetaCyc_GHXG_3760_MONOMER. KEGG R04594.
- H(+) + alpha-ribazole 5'-phosphate(2-) + nicotinate ⇌ 5,6-dimethylbenzimidazole + nicotinate beta-D-ribonucleotide in the intracellular. Nicotinate-nucleotide:dimethylbenzimidazole phospho-D-ribosyltransferase (EC 2.4.2.21), encoded by Kvar_0888 or Kvar_1615 or MetaCyc_GHXG_902_MONOMER or MetaCyc_GHXG_1649_MONOMER. KEGG R04148.
- H(+) + adenosylcobinamide + ADP + phosphate ⇌ (2R)-2-hydroxypropylammonium + ATP + adenosylcobyrate in the intracellular. adenosylcobyric acid:(R)-1-aminopropan-2-ol ligase (ADP-forming) (EC 6.3.1.10), encoded by Kvar_0871. KEGG R07302.
- H2O + adenosylcobinamide ⇌ (2R)-2-hydroxypropylammonium + adenosylcobyrate in the intracellular. adenosylcobinamide amidohydrolase (EC 3.5.1.90), encoded by Kvar_0871. KEGG R05226.
- H(+) + ATP + cob(I)alamin ⇌ triphosphate(4-) + adenosylcobalamin in the intracellular. ATP:cob(I)alamin Co-beta-adenosyltransferase (EC 2.5.1.17), encoded by Kvar_1262 or MetaCyc_GHXG_869_MONOMER or MetaCyc_GHXG_1288_MONOMER or MetaCyc_GHXG_3095_MONOMER. KEGG R01492.
- 2 H2O + 2 ATP + 2 L-glutamine zwitterion + hydrogenobyrinate ⇌ 2 H(+) + 2 ADP + 2 L-glutamate + 2 phosphate + hydrogenobyrinate a,c-diamide in the intracellular. R05224 (EC 6.3.5.9), encoded by Kvar_0870 or MetaCyc_GHXG_884_MONOMER. KEGG R05224.
- 2 H(+) + 2 ADP + 2 L-glutamate + 2 phosphate + cob(II)yrinic acid a,c diamide(4-) ⇌ cob(II)yrinate(6-) + 2 H2O + 2 ATP + 2 L-glutamine zwitterion in the intracellular. cobyrinate:L-glutamine amido-ligase (ADP-forming) (EC 6.3.5.11), encoded by Kvar_0870. KEGG R05815.
- cob(II)yrinate(6-) ⇌ cobalt-precorrin-8X in the intracellular. R05814 (EC 5.4.1.2), encoded by Kvar_0872. KEGG R05814.
- H2O + ATP + Co(2+) + hydrogenobyrinate a,c-diamide ⇌ 3 H(+) + ADP + phosphate + cob(II)yrinic acid a,c diamide(4-) in the intracellular. hydrogenobyrinic-acid-a,c-diamide:cobalt cobalt-ligase (ADP-forming) (EC 6.6.1.2), no gene assigned. KEGG R05227.
- Protoporphyrin + 3 Menaquinol ⇌ protoporphyrinogen(2-) + 3 Menaquinone in the intracellular. protoporphyrinogen IX:menaquinone oxidoreductase (EC 1.3.5.3), encoded by Kvar_4888. KEGG R09489.
- 3 hydrogen peroxide + Protoporphyrin ⇌ protoporphyrinogen(2-) + 3 dioxygen in the intracellular. protoporphyrinogen-IX:oxygen oxidoreductase (EC 1.3.3.4), encoded by Kvar_4888 or MetaCyc_GHXG_5029_MONOMER or MetaCyc_GHXG_4986_MONOMER. KEGG R03222.
- 4 H(+) + 4 Fe(2+) + dioxygen ⇌ 4 Fe(3+) + 2 H2O in the intracellular. Fe(II):oxygen oxidoreductase (EC 1.16.3.1), encoded by Kvar_1703 or MetaCyc_GHXG_1745_MONOMER. KEGG R00078.
- 2 H2O + NADP(+) + 131-oxo-magnesium-protoporphyrin IX 13-monomethyl ester ⇌ H(+) + dioxygen + NADPH + 131-hydroxy-magnesium-protoporphyrin IX 13-monomethyl ester in the intracellular. magnesium-protoporphyrin-IX 13-monomethyl ester,NADPH:oxygen oxidoreductase (hydroxylating) (EC 1.14.13.81), no gene assigned. KEGG R06266.
- 2 H2O + NADP(+) + divinyl protochlorophyllide a ⇌ H(+) + dioxygen + NADPH + 131-oxo-magnesium-protoporphyrin IX 13-monomethyl ester in the intracellular. magnesium-protoporphyrin-IX 13-monomethyl ester,NADPH:oxygen oxidoreductase (hydroxylating) (EC 1.14.13.81), no gene assigned. KEGG R06267.
- H(+) + NADPH + monovinyl protochlorophyllide a ⇌ NADP(+) + chlorophyllide a in the intracellular. Chlorophyllide-a:NADP+ 7,8-oxidoreductase (EC 1.3.1.33), no gene assigned. KEGG R03845.
- reduced ferredoxin + 2 ATP + chlorophyllide a ⇌ oxidized ferredoxin + 2 ADP + 2 phosphate + monovinyl protochlorophyllide a in the intracellular. ATP-dependent ferredoxin:protochlorophyllide-a 7,8-oxidoreductase (EC 1.3.7.7), no gene assigned. KEGG R06282.
- H(+) + NADPH + divinyl protochlorophyllide a ⇌ NADP(+) + monovinyl protochlorophyllide a in the intracellular. chlorophyllide-a:NADP+ oxidoreductase (EC 1.3.1.33, 1.3.1.75), no gene assigned. KEGG R06896.
- H(+) + NADH(2-) + sirohydrochlorin ⇌ NAD(+) + dihydrosirohydrochlorin in the intracellular. S-Adenosyl-L-methionine:uroporphyrin-III C-methyltransferase (EC 1.3.1.76, 2.1.1.107), encoded by Kvar_0347 or Kvar_0950. KEGG R03947.
- H(+) + 2 H2O + NAD(+) + 2 cob(II)alamin ⇌ 2 H(+) + NADH(2-) + 2 hydroxocobalamin in the intracellular. NADH:cob(III)alamine oxidoreductase (EC 1.16.1.3), encoded by Kvar_4894. KEGG R00097.
- H(+) + cobalt-sirohydrochlorin ⇌ Co(2+) + sirohydrochlorin in the intracellular. sirohydrochlorin cobalt-lyase (EC 4.99.1.3), encoded by Kvar_0880 or MetaCyc_GHXG_894_MONOMER. KEGG R05807.
- H(+) + 2 H(+) + siroheme ⇌ Fe(2+) + sirohydrochlorin in the intracellular. S-Adenosyl-L-methionine:uroporphyrin-III C-methyltransferase (EC 4.99.1.4), encoded by Kvar_0347 or Kvar_0950. KEGG R02864.
- 2 H(+) + heme b ⇌ Fe(2+) + Protoporphyrin in the intracellular. protoheme ferro-lyase (protoporphyrin-forming) (EC 4.99.1.1), encoded by Kvar_3924 or MetaCyc_GHXG_3989_MONOMER. KEGG R00310.
- H2O + uroporphyrinogen III(8-) ⇌ preuroporphyrinogen(8-) in the intracellular. Hydroxymethylbilane hydro-lyase(cyclizing) (EC 4.2.1.75), encoded by Kvar_4929. KEGG R03165.
- H2O + 4 porphobilinogen(1-) ⇌ 4 NH4(+) + preuroporphyrinogen(8-) in the intracellular. porphobilinogen:(4-[2-carboxyethyl]-3-[carboxymethyl]pyrrol-2-yl)methyltransferase (hydrolysing) (EC 2.5.1.61, 4.2.1.24, 4.3.1.8), encoded by Kvar_4928. KEGG R00084.
- H(+) + 2 H2O + porphobilinogen(1-) ⇌ 2 5-aminolevulinate in the intracellular. 5-aminolevulinate hydro-lyase (adding 5-aminolevulinate and cyclizing; porphobilinogen-forming) (EC 4.2.1.24), encoded by Kvar_4065 or MetaCyc_GHXG_4131_MONOMER. KEGG R00036.
- H(+) + precorrin-8X(7-) ⇌ hydrogenobyrinate in the intracellular. Precorrin 8X 11,12-methylmutase (EC 5.4.1.2), encoded by Kvar_0872 or MetaCyc_GHXG_886_MONOMER. KEGG R05177.
- H(+) + O-phosphonato-L-threonine(2-) + ADP ⇌ L-threonine zwitterion + ATP in the intracellular. ATP:L-threonine O-phosphotransferase (EC 2.7.1.177), encoded by Kvar_0847. KEGG R06531.

Genes: Kvar_0692, Kvar_5049, Kvar_1276, MetaCyc_GHXG_703_MONOMER, MetaCyc_GHXG_5158_MONOMER, Kvar_4894, MetaCyc_GHXG_1302_MONOMER, Kvar_3991, MetaCyc_GHXG_4057_MONOMER, Kvar_3924, MetaCyc_GHXG_3989_MONOMER, Kvar_1703, MetaCyc_GHXG_1745_MONOMER, Kvar_4863, MetaCyc_GHXG_4952_MONOMER, Kvar_4929, Kvar_0347, Kvar_0950, Kvar_4930, Kvar_4928, Kvar_4065, MetaCyc_GHXG_4131_MONOMER, Kvar_4212, MetaCyc_GHXG_4286_MONOMER, Kvar_1947, MetaCyc_GHXG_1990_MONOMER, Kvar_1302, MetaCyc_GHXG_1332_MONOMER, MetaCyc_GHXG_4312_MONOMER, Kvar_0880, MetaCyc_GHXG_894_MONOMER, Kvar_0881, Kvar_0878, Kvar_0876, Kvar_0879, Kvar_0874, Kvar_0875, MetaCyc_GHXG_890_MONOMER, Kvar_0872, MetaCyc_GHXG_886_MONOMER, Kvar_0870, MetaCyc_GHXG_884_MONOMER, Kvar_3048, Kvar_0886, MetaCyc_GHXG_900_MONOMER, MetaCyc_GHXG_869_MONOMER, MetaCyc_GHXG_1288_MONOMER, MetaCyc_GHXG_3095_MONOMER, Kvar_0887, Kvar_1262, MetaCyc_GHXG_901_MONOMER, Kvar_0846, MetaCyc_GHXG_860_MONOMER, Kvar_1614, MetaCyc_GHXG_1648_MONOMER, Kvar_3696, MetaCyc_GHXG_3760_MONOMER, Kvar_0888, Kvar_1615, MetaCyc_GHXG_902_MONOMER, MetaCyc_GHXG_1649_MONOMER, Kvar_0871, MetaCyc_GHXG_885_MONOMER, Kvar_0877, Kvar_0873, Kvar_4888, Kvar_0847, MetaCyc_GHXG_5029_MONOMER, MetaCyc_GHXG_4986_MONOMER, MetaCyc_GHXG_888_MONOMER, MetaCyc_GHXG_889_MONOMER, MetaCyc_GHXG_5064_MONOMER

Subsystem: Porphyrin and chlorophyll metabolism